One subsystem of Model Exported from COBRA Toolbox (hongzhonglu/yeast_GEM_multi_omics_analysis), a genome-scale metabolic model of Saccharomyces cerevisiae S288C: 17 reactions and 19 genes.

- acetate + ATP + CoA → acetyl-CoA + AMP + diphosphate in the cytoplasm. acetyl-CoA synthetase, encoded by ACS1 or ACS2.
- acetyl-CoA + glyoxylate + H2O → (S)-malate + CoA + H+ in the cytoplasm. malate synthase, encoded by DAL7 or MLS1.
- acetate + ATP + CoA → acetyl-CoA + AMP + diphosphate in the cytoplasm. acetyl-CoA synthetase nuclear, encoded by ACS2.
- 2-oxoglutarate + acetyl-CoA + H2O → CoA + H+ + homocitrate in the cytoplasm. homocitrate synthase, encoded by LYS21 or LYS20. MetaNetX ID curated (PR #220)
- acetaldehyde + H2O + NADP(+) → acetate + 2 H+ + NADPH in the cytoplasm. aldehyde dehydrogenase (acetylaldehyde, NADP), encoded by ALD5 or ALD4.
- acetate + ATP + CoA → acetyl-CoA + AMP + diphosphate in the cytoplasm. acetyl-CoA synthetase, encoded by ACS1.
- acetyl-CoA + H2O → acetate + CoA + H+ in the cytoplasm. acetyl-CoA hydrolase, encoded by ACH1.
- acetate + succinyl-CoA ⇌ acetyl-CoA + succinate in the cytoplasm. succinyl-CoA:acetate CoA transferase, encoded by ACH1.
- 2-oxoglutarate + acetyl-CoA + H2O → CoA + H+ + homocitrate in the cytoplasm. homocitrate synthase, encoded by LYS21 or LYS20. MetaNetX ID curated (PR #220)
- (R)-S-lactoylglutathione + H2O → (R)-lactate + glutathione + H+ in the cytoplasm. hydroxyacylglutathione hydrolase, encoded by GLO4.
- H+ + methylglyoxal + NADPH → (S)-lactaldehyde + NADP(+) in the cytoplasm. L-lactaldehyde:NADP+ 1-oxidoreductase, encoded by GRE3 or GRE2.
- (S)-lactaldehyde + H2O + NAD → (S)-lactate + 2 H+ + NADH in the cytoplasm. lactaldehyde dehydrogenase, encoded by GRE2.
- (S)-malate + NAD → CO2 + NADH + pyruvate in the cytoplasm. malic enzyme (NAD), encoded by MAE1.
- pyruvate + 2-hydroxyglutarate → (R)-lactate + 2-oxoglutarate in the cytoplasm. (R)-2-hydroxyglutarate:pyruvate oxidoreductase, encoded by DLD2 or DLD3.
- ATP + bicarbonate + pyruvate → ADP + H+ + oxaloacetate + phosphate in the cytoplasm. pyruvate carboxylase, encoded by PYC2 or PYC1.
- (R)-S-lactoylglutathione + H2O → (R)-lactate + glutathione + H+ in the cytoplasm. hydroxyacylglutathione hydrolase, encoded by GLO2.
- glutathione + methylglyoxal → (R)-S-lactoylglutathione in the cytoplasm. lactoylglutathione lyase, encoded by GLO1.

Subsystem: Pyruvate metabolism